Cardiolipin Biosynthesis CL(18:1(9Z)/18:2(9Z,12Z)/18:2(9Z,12Z)/22:5(4Z,7Z,10Z,13Z,16Z)) (SMP0079307, PW080323)

Organism: Bos taurus
Category: Metabolic

Summary:
Cardiolipin (CL) is an important component of the inner mitochondrial membrane where it constitutes about 20% of the total lipid composition. It is essential for the optimal function of numerous enzymes that are involved in mitochondrial energy metabolism. (Wikipedia) Cardiolipin biosynthesis occurs mainly in the mitochondria, but there also exists an alternative synthesis route for CDP-diacylglycerol that takes place in the endoplasmic reticulum. This second route may supplement this pathway. All membrane-localized enzymes are coloured dark green in the image. First, dihydroxyacetone phosphate (or glycerone phosphate) from glycolysis is used by the cytosolic enzyme glycerol-3-phosphate dehydrogenase [NAD(+)] to synthesize sn-glycerol 3-phosphate. Second, the mitochondrial outer membrane enzyme glycerol-3-phosphate acyltransferase esterifies an acyl-group to the sn-1 position of sn-glycerol 3-phosphate to form 1-acyl-sn-glycerol 3-phosphate (lysophosphatidic acid or LPA). Third, the enzyme 1-acyl-sn-glycerol-3-phosphate acyltransferase converts LPA into phosphatidic acid (PA or 1,2-diacyl-sn-glycerol 3-phosphate) by esterifying an acyl-group to the sn-2 position of the glycerol backbone. PA is then transferred to the inner mitochondrial membrane to continue cardiolipin synthesis. Fourth, magnesium-dependent phosphatidate cytidylyltransferase catalyzes the conversion of PA into CDP-diacylglycerol. Fifth, CDP-diacylglycerol--glycerol-3-phosphate 3-phosphatidyltransferase synthesizes phosphatidylglycerophosphate (PGP). Sixth, phosphatidylglycerophosphatase and protein-tyrosine phosphatase dephosphorylates PGP to form phosphatidylglycerol (PG). Last, cardiolipin synthase catalyzes the synthesis of cardiolipin by transferring a phosphatidyl group from a second CDP-diacylglycerol to PG. It requires a divalent metal cation cofactor.

Reactions:
1. NADH + Dihydroxyacetone phosphate + Hydrogen Ion => NAD + Glycerol 3-phosphate; enzyme: Glycerol-3-phosphate dehydrogenase [NAD(+)], cytoplasmic (GPD1)
2. Oleoyl-CoA + Glycerol 3-phosphate => Coenzyme A + LPA(18:1(9Z)/0:0); enzyme: Dihydroxyacetone phosphate acyltransferase (GNPAT)
3. Linoleoyl-CoA + LPA(18:1(9Z)/0:0) => Coenzyme A + PA(18:1(9Z)/18:2(9Z,12Z)); enzyme: 1-acyl-sn-glycerol-3-phosphate acyltransferase delta (AGPAT4)
4. Transport: PA(18:1(9Z)/18:2(9Z,12Z)) [Mitochondrial Outer Membrane] => PA(18:1(9Z)/18:2(9Z,12Z)) [Mitochondrial Inner Membrane]
5. Cytidine triphosphate + PA(18:1(9Z)/18:2(9Z,12Z)) => CDP-DG(18:1(9Z)/18:2(9Z,12Z)) + Pyrophosphate; enzyme: Phosphatidate cytidylyltransferase 2 (CDS2); EC 2.7.7.41
6. CDP-DG(18:1(9Z)/18:2(9Z,12Z)) + Glycerol 3-phosphate => Cytidine monophosphate + PGP(18:1(9Z)/18:2(9Z,12Z)); enzyme: CDP-diacylglycerol--glycerol-3-phosphate 3-phosphatidyltransferase, mitochondrial (PGS1); EC 2.7.8.5
7. Water + PGP(18:1(9Z)/18:2(9Z,12Z)) => PG(18:1(9Z)/18:2(9Z,12Z)) + Phosphate; enzyme: Protein tyrosine phosphatase, mitochondrial 1 (PTPMT1)
8. PG(18:1(9Z)/18:2(9Z,12Z)) + CDP-DG(18:2(9Z,12Z)/22:5(4Z,7Z,10Z,13Z,16Z)) => CL(18:1(9Z)/18:2(9Z,12Z)/18:2(9Z,12Z)/22:5(4Z,7Z,10Z,13Z,16Z)) + Cytidine monophosphate; enzyme: CRLS1 protein (CRLS1)

Linked pathways:
Glycolysis via Dihydroxyacetone phosphate

Proteins:
Glycerol-3-phosphate dehydrogenase [NAD(+)], cytoplasmic (GPD1, Q5EA88); Phosphatidate cytidylyltransferase 2 (CDS2, A0JNC1); Dihydroxyacetone phosphate acyltransferase (GNPAT, A4IF87); CDP-diacylglycerol--glycerol-3-phosphate 3-phosphatidyltransferase, mitochondrial (PGS1, Q2KJ28); CRLS1 protein (CRLS1, A5PJS7); Protein tyrosine phosphatase, mitochondrial 1 (PTPMT1, Q2NKZ7); 1-acyl-sn-glycerol-3-phosphate acyltransferase delta (AGPAT4, Q5E9R2)

Metabolites:
CDP-DG(18:1(9Z)/18:2(9Z,12Z)); CDP-DG(18:2(9Z,12Z)/22:5(4Z,7Z,10Z,13Z,16Z)); CL(18:1(9Z)/18:2(9Z,12Z)/18:2(9Z,12Z)/22:5(4Z,7Z,10Z,13Z,16Z)); Coenzyme A; Cytidine monophosphate; Cytidine triphosphate; Dihydroxyacetone phosphate; Glycerol 3-phosphate; Hydrogen Ion; LPA(18:1(9Z)/0:0); Linoleoyl-CoA; NAD; NADH; Oleoyl-CoA; PA(18:1(9Z)/18:2(9Z,12Z)); PG(18:1(9Z)/18:2(9Z,12Z)); PGP(18:1(9Z)/18:2(9Z,12Z)); Phosphate; Pyrophosphate; Water